Pathway: Metabolic pathways - Clostridioides difficile 630 (part 3 of 6)
KEGG pathway cdf01100
Organism: Clostridioides difficile 630 (Prokaryotes > Bacteria > Clostridia > Clostridioides)
Genes are placed on KEGG's reference pathway by orthology. The organism may not use every step.

[Thiamine biosynthesis, prokaryotes, AIR (+ DXP/tyrosine) => TMP/TPP (module M00127, partly present)]
Step 2: Adenylyl-[sulfur-carrier protein] <=> Thiocarboxy-[sulfur-carrier protein]. [Enzyme]-S-sulfanylcysteine + Adenylyl-[sulfur-carrier protein] + Reduced acceptor <=> AMP + Thiocarboxy-[sulfur-carrier protein] + [Enzyme]-cysteine + Acceptor (R07461, EC 2.8.1.4). Catalysed by tRNA uracil 4-sulfurtransferase: thiI (CD630_07540).
Step 3: New starting compound: L-Tyrosine <=> Iminoglycine. L-Tyrosine + S-Adenosyl-L-methionine + Reduced acceptor <=> Iminoglycine + 4-Cresol + 5'-Deoxyadenosine + L-Methionine + Acceptor (R10246, EC 4.1.99.19). Catalysed by 2-iminoacetate synthase: thiH (CD630_17050), thiH (CD630_21560).
Step 4: 1-Deoxy-D-xylulose 5-phosphate + Iminoglycine + Thiocarboxy-[sulfur-carrier protein] <=> 2-[(2R,5Z)-2-Carboxy-4-methylthiazol-5(2H)-ylidene]ethyl phosphate. 1-Deoxy-D-xylulose 5-phosphate + Iminoglycine + Thiocarboxy-[sulfur-carrier protein] <=> 2-[(2R,5Z)-2-Carboxy-4-methylthiazol-5(2H)-ylidene]ethyl phosphate + Sulfur-carrier protein + 2 H2O (R10247, EC 2.8.1.10). Catalysed by thiazole synthase: thiG (CD630_17040).
Step 5: 2-[(2R,5Z)-2-Carboxy-4-methylthiazol-5(2H)-ylidene]ethyl phosphate <=> 2-(2-Carboxy-4-methylthiazol-5-yl)ethyl phosphate. Reaction R09977. No gene is listed for this step.
Step 6: New starting compound: Aminoimidazole ribotide <=> 4-Amino-2-methyl-5-(phosphooxymethyl)pyrimidine. Aminoimidazole ribotide + S-Adenosyl-L-methionine <=> 4-Amino-2-methyl-5-(phosphooxymethyl)pyrimidine + 5'-Deoxyadenosine + L-Methionine + Formate + CO (R03472, EC 4.1.99.17). Catalysed by phosphomethylpyrimidine synthase: thiC (CD630_17020).
Step 7: 4-Amino-2-methyl-5-(phosphooxymethyl)pyrimidine <=> 4-Amino-5-hydroxymethyl-2-methylpyrimidine diphosphate. Reaction R04509 (thiD), as in step 3 of module M00899.
Step 8: 4-Amino-5-hydroxymethyl-2-methylpyrimidine diphosphate + 2-(2-Carboxy-4-methylthiazol-5-yl)ethyl phosphate <=> Thiamin monophosphate. 4-Amino-5-hydroxymethyl-2-methylpyrimidine diphosphate + 2-(2-Carboxy-4-methylthiazol-5-yl)ethyl phosphate <=> Thiamin monophosphate + Diphosphate + CO2 (R10712, EC 2.5.1.3). Catalysed by thiamine-phosphate pyrophosphorylase: thiE, thiE2.
Step 9: Thiamin monophosphate <=> Thiamin diphosphate. Reaction R00617. No gene is listed for this step.

[De novo pyrimidine biosynthesis, glutamine (+ PRPP) => UMP (module M00051, partly present)]
Step 1: L-Glutamine <=> Carbamoyl phosphate. 2 ATP + L-Glutamine + HCO3- + H2O <=> 2 ADP + Orthophosphate + L-Glutamate + Carbamoyl phosphate (R00575, EC 6.3.5.5). Catalysed by carbamoyl-phosphate synthase large subunit: carB1 (CD630_35880), carB2 (CD630_35900); carbamoyl-phosphate synthase small subunit: carA (CD630_35890), carA1 (CD630_35910).
Step 2: Carbamoyl phosphate <=> N-Carbamoyl-L-aspartate. Carbamoyl phosphate + L-Aspartate <=> Orthophosphate + N-Carbamoyl-L-aspartate (R01397, EC 2.1.3.2). Catalysed by aspartate carbamoyltransferase catalytic subunit: pyrB (CD630_01840).
Step 3: N-Carbamoyl-L-aspartate <=> (S)-Dihydroorotate. (S)-Dihydroorotate + H2O <=> N-Carbamoyl-L-aspartate (R01993, EC 3.5.2.3). Catalysed by dihydroorotase: pyrC (CD630_15260), CD630_36430.
Step 4: (S)-Dihydroorotate <=> Orotate. (S)-Dihydroorotate + Fumarate <=> Orotate + Succinate (R01867, EC 1.3.98.1). Catalysed by dihydroorotate dehydrogenase (fumarate): pyrD1 (CD630_20770). Alternatively: (S)-Dihydroorotate + NAD+ <=> Orotate + H+ + NADH (R01869, EC 1.3.1.14). Catalysed by dihydroorotate dehydrogenase electron transfer subunit: pyrK (CD630_01850); dihydroorotate dehydrogenase (NAD+) catalytic subunit: pyrD (CD630_01860).
Step 5: Orotate + 5-Phospho-alpha-D-ribose 1-diphosphate <=> Orotidine 5'-phosphate. Orotidine 5'-phosphate + Diphosphate <=> Orotate + 5-Phospho-alpha-D-ribose 1-diphosphate (R01870, EC 2.4.2.10). Catalysed by orotate phosphoribosyltransferase: pyrE (CD630_01870).
Step 6: Orotidine 5'-phosphate <=> UMP. Orotidine 5'-phosphate <=> UMP + CO2 (R00965, EC 4.1.1.23). Catalysed by orotidine-5'-phosphate decarboxylase: pyrF (CD630_35920).

[Shikimate pathway, phosphoenolpyruvate + erythrose-4P => chorismate (module M00022, partly present)]
Step 1: Phosphoenolpyruvate + D-Erythrose 4-phosphate <=> 2-Dehydro-3-deoxy-D-arabino-heptonate 7-phosphate. Phosphoenolpyruvate + D-Erythrose 4-phosphate + H2O <=> 2-Dehydro-3-deoxy-D-arabino-heptonate 7-phosphate + Orthophosphate (R01826, EC 2.5.1.54). Catalysed by 3-deoxy-7-phosphoheptulonate synthase: aroF (CD630_14530), aroF1 (CD630_18320).
Step 2: 2-Dehydro-3-deoxy-D-arabino-heptonate 7-phosphate <=> 3-Dehydroquinate. 2-Dehydro-3-deoxy-D-arabino-heptonate 7-phosphate <=> 3-Dehydroquinate + Orthophosphate (R03083, EC 4.2.3.4). Catalysed by 3-dehydroquinate synthase: aroB (CD630_18330).
Step 3: 3-Dehydroquinate <=> 3-Dehydroshikimate. 3-Dehydroquinate <=> 3-Dehydroshikimate + H2O (R03084, EC 4.2.1.10). Catalysed by 3-dehydroquinate dehydratase I: aroD (CD630_22170).
Step 4: 3-Dehydroshikimate <=> Shikimate. Reaction R02413. No gene is listed for this step.
Step 5: Shikimate <=> Shikimate 3-phosphate. ATP + Shikimate <=> ADP + Shikimate 3-phosphate (R02412, EC 2.7.1.71). Catalysed by shikimate kinase: aroK (CD630_18380).
Step 6: Shikimate 3-phosphate <=> 5-O-(1-Carboxyvinyl)-3-phosphoshikimate. Phosphoenolpyruvate + Shikimate 3-phosphate <=> Orthophosphate + 5-O-(1-Carboxyvinyl)-3-phosphoshikimate (R03460, EC 2.5.1.19). Catalysed by 3-phosphoshikimate 1-carboxyvinyltransferase: aroA (CD630_18340).
Step 7: 5-O-(1-Carboxyvinyl)-3-phosphoshikimate <=> Chorismate. 5-O-(1-Carboxyvinyl)-3-phosphoshikimate <=> Chorismate + Orthophosphate (R01714, EC 4.2.3.5). Catalysed by chorismate synthase: aroC (CD630_18350).

[Heme biosynthesis, plants and bacteria, glutamate => heme (module M00121, partly present)]
Step 1: L-Glutamate <=> L-Glutamyl-tRNA(Glu). tRNA(Glu) + L-Glutamate + ATP <=> L-Glutamyl-tRNA(Glu) + Diphosphate + AMP (R05578, EC 6.1.1.24). Catalysed by nondiscriminating glutamyl-tRNA synthetase: gltX (CD630_00510).
Step 2: L-Glutamyl-tRNA(Glu) <=> (S)-4-Amino-5-oxopentanoate. Reaction R04109. No gene is listed for this step.
Step 3: (S)-4-Amino-5-oxopentanoate <=> 5-Aminolevulinate. Reaction R02272. No gene is listed for this step.
Step 4: 5-Aminolevulinate <=> Porphobilinogen. 2 5-Aminolevulinate <=> Porphobilinogen + 2 H2O (R00036, EC 4.2.1.24). Catalysed by porphobilinogen synthase: hemB (CD630_34190).
Step 5: Porphobilinogen <=> Hydroxymethylbilane. 4 Porphobilinogen + H2O <=> Hydroxymethylbilane + 4 Ammonia (R00084, EC 2.5.1.61). Catalysed by hydroxymethylbilane synthase: hemC (CD630_34210).
Step 6: Hydroxymethylbilane <=> Uroporphyrinogen III. Hydroxymethylbilane <=> Uroporphyrinogen III + H2O (R03165, EC 4.2.1.75). Catalysed by uroporphyrinogen III methyltransferase / synthase: cobA_+_hemD.
Step 7: Uroporphyrinogen III <=> Coproporphyrinogen III. Uroporphyrinogen III <=> Coproporphyrinogen III + 4 CO2 (R03197, EC 4.1.1.37). Catalysed by uroporphyrinogen decarboxylase: hemE (CD630_17330).
Step 8: Coproporphyrinogen III <=> Protoporphyrinogen IX. Reaction R03220 or R06895. No gene is listed for this step.
Step 9: Protoporphyrinogen IX <=> Protoporphyrin. Protoporphyrinogen IX + 3 Quinone <=> Protoporphyrin + 3 Hydroquinone (R09489, EC 1.3.5.3). Catalysed by menaquinone-dependent protoporphyrinogen oxidase: CD630_16790.
Step 10: Protoporphyrin <=> Heme. Reaction R00310. No gene is listed for this step.

[Pimeloyl-ACP biosynthesis, BioC-BioH pathway, malonyl-ACP => pimeloyl-ACP (module M00572, partly present)]
Step 1: Malonyl-[acyl-carrier protein] <=> Malonyl-[acp] methyl ester. Reaction R09543. No gene is listed for this step.
Step 2: Malonyl-[acp] methyl ester <=> 3-Ketoglutaryl-[acp] methyl ester. Malonyl-[acp] methyl ester + Malonyl-[acyl-carrier protein] <=> 3-Ketoglutaryl-[acp] methyl ester + CO2 + Acyl-carrier protein (R10115, EC 2.3.1.179). Catalysed by 3-oxoacyl-[acyl-carrier-protein] synthase II: fabF.
Step 3: 3-Ketoglutaryl-[acp] methyl ester <=> 3-Hydroxyglutaryl-[acp] methyl ester. 3-Ketoglutaryl-[acp] methyl ester + NADPH + H+ <=> 3-Hydroxyglutaryl-[acp] methyl ester + NADP+ (R10116, EC 1.1.1.100). Catalysed by 3-oxoacyl-[acyl-carrier protein] reductase: fabG.
Step 4: 3-Hydroxyglutaryl-[acp] methyl ester <=> Enoylglutaryl-[acp] methyl ester. 3-Hydroxyglutaryl-[acp] methyl ester <=> Enoylglutaryl-[acp] methyl ester + H2O (R10117, EC 4.2.1.59). Catalysed by 3-hydroxyacyl-[acyl-carrier-protein] dehydratase: fabZ.
Step 5: Enoylglutaryl-[acp] methyl ester <=> Glutaryl-[acp] methyl ester. Reaction R10118. No gene is listed for this step.
Step 6: Glutaryl-[acp] methyl ester <=> 3-Ketopimeloyl-[acp] methyl ester. Glutaryl-[acp] methyl ester + Malonyl-[acyl-carrier protein] <=> 3-Ketopimeloyl-[acp] methyl ester + CO2 + Acyl-carrier protein (R10119, EC 2.3.1.179). Catalysed by 3-oxoacyl-[acyl-carrier-protein] synthase II: fabF.
Step 7: 3-Ketopimeloyl-[acp] methyl ester <=> 3-Hydroxypimeloyl-[acp] methyl ester. 3-Ketopimeloyl-[acp] methyl ester + NADPH + H+ <=> 3-Hydroxypimeloyl-[acp] methyl ester + NADP+ (R10120, EC 1.1.1.100). Catalysed by 3-oxoacyl-[acyl-carrier protein] reductase: fabG.
Step 8: 3-Hydroxypimeloyl-[acp] methyl ester <=> Enoylpimeloyl-[acp] methyl ester. 3-Hydroxypimeloyl-[acp] methyl ester <=> Enoylpimeloyl-[acp] methyl ester + H2O (R10121, EC 4.2.1.59). Catalysed by 3-hydroxyacyl-[acyl-carrier-protein] dehydratase: fabZ.
Step 9: Enoylpimeloyl-[acp] methyl ester <=> Pimeloyl-[acyl-carrier protein] methyl ester. Reaction R10122. No gene is listed for this step.
Step 10: Pimeloyl-[acyl-carrier protein] methyl ester <=> Pimeloyl-[acyl-carrier protein]. Reaction R09725. No gene is listed for this step.

[Cobalamin biosynthesis, aerobic, uroporphyrinogen III => precorrin 2 => cobyrinate a,c-diamide (module M00925, partly present)]
Step 1: Uroporphyrinogen III <=> Precorrin 2. Reaction R03194 (cobA_+_hemD), as in step 1 of module M00924.
Step 2: Precorrin 2 <=> Precorrin 3A. Reaction R03948. No gene is listed for this step.
Step 3: Precorrin 3A <=> Precorrin 3B. Reaction R05217. No gene is listed for this step.
Step 4: Precorrin 3B <=> Precorrin 4. S-Adenosyl-L-methionine + Precorrin 3B <=> S-Adenosyl-L-homocysteine + Precorrin 4 (R05180, EC 2.1.1.131). Catalysed by precorrin-3B C17-methyltransferase / cobalt-factor III methyltransferase: cbiH.
Step 5: Precorrin 4 <=> Precorrin 5. S-Adenosyl-L-methionine + Precorrin 4 <=> S-Adenosyl-L-homocysteine + Precorrin 5 (R05181, EC 2.1.1.133). Catalysed by precorrin-4/cobalt-precorrin-4 C11-methyltransferase: cbiF.
Step 6: Precorrin 5 <=> Precorrin 6X. Reaction R05219. No gene is listed for this step.
Step 7: Precorrin 6X <=> Precorrin 6Y. Precorrin 6Y + NADP+ <=> Precorrin 6X + NADPH + H+ (R05150, EC 1.3.1.54). Catalysed by precorrin-6A/cobalt-precorrin-6A reductase: cbiJ.
Step 8: Precorrin 6Y <=> Precorrin 8X. Reaction R05149. No gene is listed for this step.
Step 9: Precorrin 8X <=> Hydrogenobyrinate (R05177, EC 5.4.99.61). Catalysed by precorrin-8X/cobalt-precorrin-8 methylmutase: cbiC.
Step 10: Hydrogenobyrinate <=> Hydrogenobyrinate a,c diamide. Hydrogenobyrinate + 2 L-Glutamine + 2 ATP + 2 H2O <=> Hydrogenobyrinate a,c diamide + 2 Orthophosphate + 2 L-Glutamate + 2 ADP (R05224, EC 6.3.5.9). Catalysed by cobyrinic acid a,c-diamide synthase: cobB.
Step 11: Hydrogenobyrinate a,c diamide <=> Cob(II)yrinate a,c diamide. Reaction R05227. No gene is listed for this step.

[Semi-phosphorylative Entner-Doudoroff pathway, gluconate => glycerate-3P (module M00308, partly present)]
Step 1: D-Gluconic acid <=> 2-Dehydro-3-deoxy-D-gluconate. Reaction R01538. No gene is listed for this step.
Step 2: 2-Dehydro-3-deoxy-D-gluconate <=> 2-Dehydro-3-deoxy-6-phospho-D-gluconate. ATP + 2-Dehydro-3-deoxy-D-gluconate <=> ADP + 2-Dehydro-3-deoxy-6-phospho-D-gluconate (R01541, EC 2.7.1.45). Catalysed by 2-dehydro-3-deoxygluconokinase: CD630_36400.
Step 3: 2-Dehydro-3-deoxy-6-phospho-D-gluconate <=> D-Glyceraldehyde 3-phosphate + Pyruvate (R05605, EC 4.1.2.14). Catalysed by 2-dehydro-3-deoxyphosphogluconate aldolase / (4S)-4-hydroxy-2-oxoglutarate aldolase: CD630_36260.
Step 4: D-Glyceraldehyde 3-phosphate <=> 3-Phospho-D-glyceroyl phosphate. Reaction R01061 (gapA, gapB), as in step 6 of module M00001. Alternatively: Reaction R01063 (gapB), as in step 6 of module M00001.
Step 5: 3-Phospho-D-glyceroyl phosphate <=> 3-Phospho-D-glycerate. Reaction R01512 (pgk), as in step 7 of module M00001.

[Guanine ribonucleotide biosynthesis, IMP => GDP,GTP (module M00050, partly present)]
Step 1: IMP <=> Xanthosine 5'-phosphate. IMP + NAD+ + H2O <=> Xanthosine 5'-phosphate + NADH + H+ (R01130, EC 1.1.1.205). Catalysed by IMP dehydrogenase: guaB (CD630_23350).
Step 2: Xanthosine 5'-phosphate <=> GMP. ATP + Xanthosine 5'-phosphate + Ammonia <=> AMP + Diphosphate + GMP (R01230, EC 6.3.5.2). Catalysed by GMP synthase (glutamine-hydrolysing): guaA (CD630_01980). Alternatively: ATP + Xanthosine 5'-phosphate + L-Glutamine + H2O <=> AMP + Diphosphate + GMP + L-Glutamate (R01231, EC 6.3.5.2). Catalysed by GMP synthase (glutamine-hydrolysing): guaA.
Step 3: GMP <=> GDP. ATP + GMP <=> ADP + GDP (R00332, EC 2.7.4.8). Catalysed by guanylate kinase: gmk (CD630_25880).
Step 4: GDP <=> GTP. Reaction R00330. No gene is listed for this step.

[Deoxyribonucleotide biosynthesis, ADP/GDP/CDP/UDP => dATP/dGTP/dCTP/dUTP (module M00053, partly present)]
Step 1: ADP <=> dADP. dADP + Thioredoxin disulfide + H2O <=> Thioredoxin + ADP (R02017, EC 1.17.4.1). Catalysed by ribonucleoside-diphosphate reductase alpha chain: CD630_12610, nrdE (CD630_29950); ribonucleoside-diphosphate reductase beta chain: nrdF (CD630_29940).
Step 2: dADP <=> dATP. Reaction R01137. No gene is listed for this step.
Step 3: New starting compound: GDP <=> dGDP. dGDP + Thioredoxin disulfide + H2O <=> GDP + Thioredoxin (R02019, EC 1.17.4.1). Catalysed by ribonucleoside-diphosphate reductase alpha chain: CD630_12610, nrdE; ribonucleoside-diphosphate reductase beta chain: nrdF.
Step 4: dGDP <=> dGTP. Reaction R01857. No gene is listed for this step.
Step 5: New starting compound: CDP <=> dCDP. dCDP + Thioredoxin disulfide + H2O <=> Thioredoxin + CDP (R02024, EC 1.17.4.1). Catalysed by ribonucleoside-diphosphate reductase alpha chain: CD630_12610, nrdE; ribonucleoside-diphosphate reductase beta chain: nrdF.
Step 6: dCDP <=> dCTP. Reaction R02326. No gene is listed for this step.
Step 7: New starting compound: UDP <=> dUDP. dUDP + Thioredoxin disulfide + H2O <=> Thioredoxin + UDP (R02018, EC 1.17.4.1). Catalysed by ribonucleoside-diphosphate reductase alpha chain: CD630_12610, nrdE; ribonucleoside-diphosphate reductase beta chain: nrdF.
Step 8: dUDP <=> dUTP. Reaction R02331. No gene is listed for this step.

[Citrate cycle, second carbon oxidation, 2-oxoglutarate => oxaloacetate (module M00011, partly present)]
Step 1: 2-Oxoglutarate + Enzyme N6-(lipoyl)lysine => [Dihydrolipoyllysine-residue succinyltransferase] S-succinyldihydrolipoyllysine. Reaction R00621 then R03316 or R01700. No gene is listed for this step.
Step 2: [Dihydrolipoyllysine-residue succinyltransferase] S-succinyldihydrolipoyllysine => Succinyl-CoA + Enzyme N6-(dihydrolipoyl)lysine. Reaction R02570. No gene is listed for this step.
Step 3: Enzyme N6-(dihydrolipoyl)lysine <=> Enzyme N6-(lipoyl)lysine. Reaction R07618 (acoL, CD630_07230), as in step 4 of module M00307.
- Alternative to steps 1-2: 2-Oxoglutarate <=> Succinyl-CoA. 2 Reduced ferredoxin + Succinyl-CoA + CO2 + 2 H+ <=> 2 Oxidized ferredoxin + 2-Oxoglutarate + CoA (R01197, EC 1.2.7.11, 1.2.7.3). Catalysed by 2-oxoglutarate/2-oxoacid ferredoxin oxidoreductase subunit alpha: CD630_01160; 2-oxoglutarate/2-oxoacid ferredoxin oxidoreductase subunit beta: CD630_01170, CD630_21980; 2-oxoglutarate ferredoxin oxidoreductase subunit delta: CD630_01150, CD630_21991; 2-oxoglutarate ferredoxin oxidoreductase subunit gamma: CD630_01180, CD630_21970, CD630_24270.
Step 4: Succinyl-CoA <=> Succinate. Succinyl-CoA + Acetate <=> Acetyl-CoA + Succinate (R10343, EC 2.8.3.18). Catalysed by succinyl-CoA:acetate CoA-transferase: cat1 (CD630_23430).
Step 5: Succinate <=> Fumarate. Reaction R02164. No gene is listed for this step.
Step 6: Fumarate <=> (S)-Malate. (S)-Malate <=> Fumarate + H2O (R01082, EC 4.2.1.2). Catalysed by fumarate hydratase subunit alpha: fumA (CD630_10030); fumarate hydratase subunit beta: fumB (CD630_10040).
Step 7: (S)-Malate <=> Oxaloacetate. Reaction R00342 or R00361. No gene is listed for this step.

[Molybdenum cofactor biosynthesis, GTP => molybdenum cofactor (module M00880, partly present)]
Step 1: GTP <=> (8S)-3',8-Cyclo-7,8-dihydroguanosine 5'-triphosphate. GTP + S-Adenosyl-L-methionine + Reduced acceptor <=> (8S)-3',8-Cyclo-7,8-dihydroguanosine 5'-triphosphate + 5'-Deoxyadenosine + L-Methionine + Acceptor (R09394, EC 4.1.99.22). Catalysed by GTP 3',8-cyclase: moaA (CD630_17130).
Step 2: (8S)-3',8-Cyclo-7,8-dihydroguanosine 5'-triphosphate <=> Precursor Z. (8S)-3',8-Cyclo-7,8-dihydroguanosine 5'-triphosphate + H2O <=> Precursor Z + Diphosphate (R11372, EC 4.6.1.17). Catalysed by cyclic pyranopterin monophosphate synthase: moaC (CD630_17140).
Step 3: Precursor Z <=> Molybdopterin. Reaction R09395. No gene is listed for this step.
Step 4: Molybdopterin <=> Adenylated molybdopterin. ATP + Molybdopterin <=> Diphosphate + Adenylated molybdopterin (R09726, EC 2.7.7.75). Catalysed by molybdopterin adenylyltransferase: moaB (CD630_17120).
Step 5: Adenylated molybdopterin <=> Molybdoenzyme molybdenum cofactor. Adenylated molybdopterin + Molybdate <=> Molybdoenzyme molybdenum cofactor + AMP + H2O (R09735, EC 2.10.1.1). Catalysed by molybdopterin molybdotransferase: moeA (CD630_10810).

[Pyrimidine deoxyribonucleotide biosynthesis, UDP => dTTP (module M00938, partly present)]
Step 1: UDP <=> dUDP. Reaction R02018 (CD630_12610, nrdE, nrdF), as in step 7 of module M00053.
Step 2: dUDP <=> dUTP. Reaction R02331. No gene is listed for this step.
Step 3: dUTP <=> dUMP. dUTP + H2O <=> dUMP + Diphosphate (R02100, EC 3.6.1.23). Catalysed by dUTP diphosphatase: dut (CD630_24030).
Step 4: dUMP <=> dTMP. 5,10-Methylenetetrahydrofolate + dUMP + NADPH + H+ <=> Tetrahydrofolate + dTMP + NADP+ (R06613, EC 2.1.1.148). Catalysed by thymidylate synthase (FAD): thyX (CD630_00540).
Step 5: dTMP <=> dTDP. ATP + dTMP <=> ADP + dTDP (R02094, EC 2.7.4.9). Catalysed by dTMP kinase: tmk (CD630_35500).
Step 6: dTDP <=> dTTP. Reaction R02093. No gene is listed for this step.

[Pantothenate biosynthesis, 2-oxoisovalerate/spermine => pantothenate (module M00913, partly present)]
Step 1: 3-Methyl-2-oxobutanoic acid <=> 2-Dehydropantoate. 5,10-Methylenetetrahydrofolate + 3-Methyl-2-oxobutanoic acid + H2O <=> Tetrahydrofolate + 2-Dehydropantoate (R01226, EC 2.1.2.11). Catalysed by 3-methyl-2-oxobutanoate hydroxymethyltransferase: panB (CD630_15130).
Step 2: 2-Dehydropantoate <=> (R)-Pantoate. (R)-Pantoate + NADP+ <=> 2-Dehydropantoate + NADPH + H+ (R02472, EC 1.1.1.169). Catalysed by 2-dehydropantoate 2-reductase: CD630_01880.
Step 3: New starting compound: Spermine <=> 3-Aminopropanal. Reaction R09076. No gene is listed for this step.
Step 4: 3-Aminopropanal <=> beta-Alanine. 3-Aminopropanal + NAD+ + H2O <=> beta-Alanine + NADH + H+ (R00904, EC 1.2.1.3). Catalysed by aldehyde dehydrogenase (NAD+): aldH (CD630_22060).
Step 5: (R)-Pantoate + beta-Alanine <=> Pantothenate. ATP + (R)-Pantoate + beta-Alanine <=> AMP + Diphosphate + Pantothenate (R02473, EC 6.3.2.1). Catalysed by pantoate--beta-alanine ligase: panC (CD630_15120).

[Adenine ribonucleotide degradation, AMP => Urate (module M00958, partly present)]
Step 1: AMP <=> IMP. Reaction R00181. No gene is listed for this step.
Step 2: IMP <=> Inosine. IMP + H2O <=> Inosine + Orthophosphate (R01126, EC 3.1.3.5). Catalysed by 5'-nucleotidase / UDP-sugar diphosphatase: CD630_25370.
Step 3: From the substrate of step 1: AMP <=> Adenosine. AMP + H2O <=> Adenosine + Orthophosphate (R00183, EC 3.1.3.5). Catalysed by 5'-nucleotidase / UDP-sugar diphosphatase: CD630_25370.
Step 4: Adenosine <=> Inosine. Adenosine + H2O <=> Inosine + Ammonia (R01560, EC 3.5.4.4). Catalysed by adenosine deaminase: add (CD630_17470); purine-nucleoside/S-methyl-5'-thioadenosine phosphorylase / adenosine deaminase: CD630_26390.
Step 5: Inosine <=> Hypoxanthine. Inosine + Orthophosphate <=> Hypoxanthine + alpha-D-Ribose 1-phosphate (R01863, EC 2.4.2.1). Catalysed by purine-nucleoside phosphorylase: pupG (CD630_12240); purine-nucleoside/S-methyl-5'-thioadenosine phosphorylase / adenosine deaminase: CD630_26390; purine/pyrimidine-nucleoside phosphorylase: CD630_16600.
Step 6: Hypoxanthine <=> Xanthine. Reaction R01768 or R01769. No gene is listed for this step.
Step 7: Xanthine <=> Urate. Reaction R02103 or R02107. No gene is listed for this step.

[Tyrosine biosynthesis, chorismate => HPP => tyrosine (module M00025, partly present)]
Step 1: Chorismate <=> Prephenate (R01715, EC 5.4.99.5). Catalysed by chorismate mutase / prephenate dehydratase: pheA (CD630_18360).
Step 2: Prephenate <=> 3-(4-Hydroxyphenyl)pyruvate. Prephenate + NAD+ <=> 3-(4-Hydroxyphenyl)pyruvate + CO2 + NADH + H+ (R01728, EC 1.3.1.12). Catalysed by prephenate dehydrogenase: tyrC (CD630_18390).
Step 3: 3-(4-Hydroxyphenyl)pyruvate <=> L-Tyrosine. L-Tyrosine + 2-Oxoglutarate <=> 3-(4-Hydroxyphenyl)pyruvate + L-Glutamate (R00734, EC 2.6.1.1, 2.6.1.9). Catalysed by aspartate aminotransferase: aspC (CD630_01070), aspB (CD630_13390); histidinol-phosphate aminotransferase: hisC; aspartate aminotransferase: CD630_28280.

[C10-C20 isoprenoid biosynthesis, bacteria (module M00364, partly present)]
Step 1: Dimethylallyl diphosphate + Isopentenyl diphosphate <=> Geranyl diphosphate. Dimethylallyl diphosphate + Isopentenyl diphosphate <=> Diphosphate + Geranyl diphosphate (R01658, EC 2.5.1.1). Catalysed by geranylgeranyl diphosphate synthase, type II: ispA (CD630_12050).
Step 2: Geranyl diphosphate + Isopentenyl diphosphate <=> trans,trans-Farnesyl diphosphate. Geranyl diphosphate + Isopentenyl diphosphate <=> Diphosphate + trans,trans-Farnesyl diphosphate (R02003, EC 2.5.1.10). Catalysed by geranylgeranyl diphosphate synthase, type II: ispA.
Step 3: trans,trans-Farnesyl diphosphate + Isopentenyl diphosphate <=> Geranylgeranyl diphosphate. trans,trans-Farnesyl diphosphate + Isopentenyl diphosphate <=> Diphosphate + Geranylgeranyl diphosphate (R02061, EC 2.5.1.29). Catalysed by geranylgeranyl diphosphate synthase, type II: ispA.

[Adenine ribonucleotide biosynthesis, IMP => ADP,ATP (module M00049, partly present)]
Step 1: IMP <=> N6-(1,2-Dicarboxyethyl)-AMP. GTP + IMP + L-Aspartate <=> GDP + Orthophosphate + N6-(1,2-Dicarboxyethyl)-AMP (R01135, EC 6.3.4.4). Catalysed by adenylosuccinate synthase: purA (CD630_36550).
Step 2: N6-(1,2-Dicarboxyethyl)-AMP <=> AMP. N6-(1,2-Dicarboxyethyl)-AMP <=> Fumarate + AMP (R01083, EC 4.3.2.2). Catalysed by adenylosuccinate lyase: purB.
Step 3: AMP <=> ADP. ATP + AMP <=> 2 ADP (R00127, EC 2.7.4.3). Catalysed by adenylate kinase: adk (CD630_00910).
Step 4: ADP <=> ATP. Reaction R00331. No gene is listed for this step.

[Isoleucine biosynthesis, pyruvate => 2-oxobutanoate (module M00535, partly present)]
Step 1: Pyruvate <=> (R)-2-Methylmalate. Reaction R07399. No gene is listed for this step.
Step 2: (R)-2-Methylmalate <=> 2-Methylmaleate. (R)-2-Methylmalate <=> 2-Methylmaleate + H2O (R03896, EC 4.2.1.35). Catalysed by 3-isopropylmalate/(R)-2-methylmalate dehydratase large subunit: leuC; 3-isopropylmalate/(R)-2-methylmalate dehydratase small subunit: leuD.
Step 3: 2-Methylmaleate <=> D-erythro-3-Methylmalate. 2-Methylmaleate + H2O <=> D-erythro-3-Methylmalate (R03898, EC 4.2.1.35). Catalysed by 3-isopropylmalate/(R)-2-methylmalate dehydratase large subunit: leuC; 3-isopropylmalate/(R)-2-methylmalate dehydratase small subunit: leuD.
Step 4: D-erythro-3-Methylmalate <=> 2-Oxobutanoate. 2-Oxobutanoate + CO2 + NADH + H+ <=> D-erythro-3-Methylmalate + NAD+ (R00994, EC 1.1.1.85). Catalysed by 3-isopropylmalate dehydrogenase: leuB.

[Glycine cleavage system (module M00621, partly present)]
Step 1: Glycine + Lipoylprotein <=> [Protein]-S8-aminomethyldihydrolipoyllysine + CO2 (R03425, EC 1.4.4.2). Catalysed by glycine cleavage system P protein (glycine dehydrogenase) subunit 1: gcvTPA (CD630_16570); glycine cleavage system P protein (glycine dehydrogenase) subunit 2: gcvPB (CD630_16580).
Step 2: [Protein]-S8-aminomethyldihydrolipoyllysine + Tetrahydrofolate <=> Dihydrolipoylprotein + 5,10-Methylenetetrahydrofolate + Ammonia. Reaction R04125. No gene is listed for this step.
Step 3: Dihydrolipoylprotein <=> Lipoylprotein. Dihydrolipoylprotein + NAD+ <=> Lipoylprotein + NADH + H+ (R03815, EC 1.8.1.4). Catalysed by dihydrolipoyl dehydrogenase: acoL, CD630_07230.
Step 4: From the substrate of step 2: Glycine + Tetrahydrofolate <=> Ammonia + 5,10-Methylenetetrahydrofolate. Glycine + Tetrahydrofolate + NAD+ <=> 5,10-Methylenetetrahydrofolate + Ammonia + CO2 + NADH + H+ (R01221, EC 1.4.1.27). Catalysed by glycine cleavage system P protein (glycine dehydrogenase) subunit 1: gcvTPA; glycine cleavage system P protein (glycine dehydrogenase) subunit 2: gcvPB; dihydrolipoyl dehydrogenase: acoL, CD630_07230; glycine cleavage system H protein: gcvH (CD630_07290).

[Cysteine biosynthesis, methionine => cysteine (module M00609, partly present)]
Step 1: L-Methionine <=> S-Adenosyl-L-methionine. Orthophosphate + Diphosphate + S-Adenosyl-L-methionine <=> ATP + L-Methionine + H2O (R00177, EC 2.5.1.6). Catalysed by S-adenosylmethionine synthetase: metK (CD630_01300).
Step 2: S-Adenosyl-L-methionine <=> S-Adenosyl-L-homocysteine. Reaction R10404. No gene is listed for this step.
Step 3: S-Adenosyl-L-homocysteine <=> S-Ribosyl-L-homocysteine. S-Adenosyl-L-homocysteine + H2O <=> S-Ribosyl-L-homocysteine + Adenine (R00194, EC 3.2.2.9). Catalysed by adenosylhomocysteine nucleosidase: mtnN (CD630_26110).
Step 4: S-Ribosyl-L-homocysteine <=> L-Homocysteine. S-Ribosyl-L-homocysteine <=> (S)-4,5-Dihydroxypentane-2,3-dione + L-Homocysteine (R01291, EC 4.4.1.21). Catalysed by S-ribosylhomocysteine lyase: luxS (CD630_35980).
Step 5: L-Homocysteine <=> L-Cystathionine. Reaction R10305. No gene is listed for this step.
Step 6: L-Cystathionine <=> L-Cysteine. Reaction R01001. No gene is listed for this step.

[Ketone body biosynthesis, acetyl-CoA => acetoacetate/3-hydroxybutyrate/acetone (module M00088, partly present)]
Step 1: Acetyl-CoA <=> Acetoacetyl-CoA. 2 Acetyl-CoA <=> CoA + Acetoacetyl-CoA (R00238, EC 2.3.1.9). Catalysed by acetyl-CoA C-acetyltransferase: thlA1 (CD630_10590), thlA2 (CD630_26760), CD630_29700.
Step 2: Acetoacetyl-CoA + Acetyl-CoA <=> (S)-3-Hydroxy-3-methylglutaryl-CoA. Reaction R01978. No gene is listed for this step.
Step 3: (S)-3-Hydroxy-3-methylglutaryl-CoA <=> Acetoacetate + Acetyl-CoA. (S)-3-Hydroxy-3-methylglutaryl-CoA <=> Acetyl-CoA + Acetoacetate (R01360, EC 4.1.3.4). Catalysed by hydroxymethylglutaryl-CoA lyase: CD630_07970.
Step 4: Acetoacetate <=> (R)-3-Hydroxybutanoate. (R)-3-Hydroxybutanoate + NAD+ <=> Acetoacetate + NADH + H+ (R01361, EC 1.1.1.30). Catalysed by 3-hydroxybutyrate dehydrogenase: bdhA (CD630_26790).
Step 5: From the product of step 3: Acetoacetate <=> Acetone. Reaction R01366. No gene is listed for this step.

[Guanine ribonucleotide degradation, GMP => Urate (module M00959, partly present)]
Step 1: GMP <=> Guanosine. GMP + H2O <=> Guanosine + Orthophosphate (R01227, EC 3.1.3.5). Catalysed by 5'-nucleotidase / UDP-sugar diphosphatase: CD630_25370.
Step 2: Guanosine <=> Guanine. Guanosine + Orthophosphate <=> Guanine + alpha-D-Ribose 1-phosphate (R02147, EC 2.4.2.1). Catalysed by purine-nucleoside phosphorylase: pupG; purine-nucleoside/S-methyl-5'-thioadenosine phosphorylase / adenosine deaminase: CD630_26390; purine/pyrimidine-nucleoside phosphorylase: CD630_16600.
Step 3: Guanine <=> Xanthine. Guanine + H2O <=> Xanthine + Ammonia (R01676, EC 3.5.4.3). Catalysed by guanine deaminase: guaD (CD630_16630).
Step 4: Xanthine <=> Urate. Reaction R02103 or R02107. No gene is listed for this step.

[Serine biosynthesis, glycerate-3P => serine (module M00020, partly present)]
Step 1: 3-Phospho-D-glycerate <=> 3-Phosphonooxypyruvate. 3-Phospho-D-glycerate + NAD+ <=> 3-Phosphonooxypyruvate + NADH + H+ (R01513, EC 1.1.1.95). Catalysed by D-3-phosphoglycerate dehydrogenase / 2-oxoglutarate reductase: serA (CD630_09950).
Step 2: 3-Phosphonooxypyruvate <=> O-Phospho-L-serine. Reaction R04173. No gene is listed for this step.
Step 3: O-Phospho-L-serine <=> L-Serine. O-Phospho-L-serine + H2O <=> L-Serine + Orthophosphate (R00582, EC 3.1.3.3). Catalysed by phosphoserine phosphatase: CD630_18140.

[Galactose degradation, Leloir pathway, galactose => alpha-D-glucose-1P (module M00632, partly present)]
Step 1: D-Galactose <=> alpha-D-Galactose. Reaction R10619. No gene is listed for this step.
Step 2: alpha-D-Galactose <=> alpha-D-Galactose 1-phosphate. Reaction R01092. No gene is listed for this step.
Step 3: alpha-D-Galactose 1-phosphate + UDP-glucose <=> UDP-alpha-D-galactose + D-Glucose 1-phosphate. UDP-glucose + alpha-D-Galactose 1-phosphate <=> D-Glucose 1-phosphate + UDP-alpha-D-galactose (R00955, EC 2.7.7.12). Catalysed by UDPglucose--hexose-1-phosphate uridylyltransferase: CD630_13400.
Step 4: UDP-alpha-D-galactose <=> UDP-glucose. UDP-glucose <=> UDP-alpha-D-galactose (R00291, EC 5.1.3.2). Catalysed by UDP-glucose 4-epimerase: galE (CD630_27140).

[Glycogen degradation, glycogen => glucose-6P (module M00855, partly present)]
Step 1: Starch <=> D-Glucose 1-phosphate. Starch + Orthophosphate <=> Amylose + D-Glucose 1-phosphate (R02111, EC 2.4.1.1). Catalysed by glycogen phosphorylase: glgP (CD630_08850).
Step 2: D-Glucose 1-phosphate <=> D-Glucose 6-phosphate (R08639, EC 5.4.2.2). Catalysed by phosphoglucomutase: pgm (CD630_15770), pgmA (CD630_27800).

[GDP-Man biosynthesis, Fru-6P => GDP-Man (module M01000, partly present)]
Step 1: D-Fructose 6-phosphate <=> D-Mannose 6-phosphate. D-Mannose 6-phosphate <=> D-Fructose 6-phosphate (R00772, EC 5.3.1.8). Catalysed by mannose-6-phosphate isomerase: pmi (CD630_24910).
Step 2: D-Mannose 6-phosphate <=> D-Mannose 1-phosphate. Reaction R01818. No gene is listed for this step.
